A KEGG organism pathway
Organism: Actinomyces sp. oral taxon 897 (Prokaryotes > Bacteria > Actinomycetota > Actinomyces)
Projected from a reference pathway through KEGG orthologs, so not all of it need apply to this organism.

[Reaction sequence 1]
1) 3-Phospho-D-glycerate => 3-Phosphonooxypyruvate. 3-Phospho-D-glycerate + NAD+ <=> 3-Phosphonooxypyruvate + NADH + H+ (R01513, EC 1.1.1.95). Catalysed by D-3-phosphoglycerate dehydrogenase / 2-oxoglutarate reductase: C3V41_09250.
2) 3-Phosphonooxypyruvate => O-Phospho-L-serine. O-Phospho-L-serine + 2-Oxoglutarate <=> 3-Phosphonooxypyruvate + L-Glutamate (R04173, EC 2.6.1.52). Catalysed by phosphoserine aminotransferase: C3V41_09255.
3) O-Phospho-L-serine => L-Serine. O-Phospho-L-serine + H2O <=> L-Serine + Orthophosphate (R00582, EC 3.1.3.3). Catalysed by phosphoserine phosphatase: serB (C3V41_02765).

[Reaction sequence 2 (genes listed for only part of it)]
1) D-Ribulose 5-phosphate + Formaldehyde => D-arabino-Hex-3-ulose 6-phosphate. Reaction R05338. No gene is listed for this step.
2) D-arabino-Hex-3-ulose 6-phosphate => D-Fructose 6-phosphate. Reaction R05339. No gene is listed for this step.
3) D-Fructose 6-phosphate => D-Fructose 1,6-bisphosphate. ATP + D-Fructose 6-phosphate <=> ADP + D-Fructose 1,6-bisphosphate (R00756, EC 2.7.1.11). Catalysed by 6-phosphofructokinase 1: C3V41_01275; ATP-dependent phosphofructokinase / diphosphate-dependent phosphofructokinase: C3V41_03080.
4) D-Fructose 1,6-bisphosphate <=> D-Glyceraldehyde 3-phosphate. D-Fructose 1,6-bisphosphate <=> Glycerone phosphate + D-Glyceraldehyde 3-phosphate (R01068, EC 4.1.2.13). Catalysed by fructose-bisphosphate aldolase, class I: C3V41_05485; fructose-bisphosphate aldolase, class II: C3V41_11270.

[Further reactions]
* Glycine => L-Serine. 5,10-Methylenetetrahydrofolate + Glycine + H2O <=> Tetrahydrofolate + L-Serine (R00945, EC 2.1.2.1). Catalysed by glycine hydroxymethyltransferase: C3V41_05470.
* 2-Phospho-D-glycerate <=> Phosphoenolpyruvate. 2-Phospho-D-glycerate <=> Phosphoenolpyruvate + H2O (R00658, EC 4.2.1.11). Catalysed by enolase 1/2/3: C3V41_10420.
* Oxaloacetate => (S)-Malate. (S)-Malate + NAD+ <=> Oxaloacetate + NADH + H+ (R00342, EC 1.1.1.37). Catalysed by malate dehydrogenase: C3V41_01430.
* Acetate <=> Acetyl phosphate. ATP + Acetate <=> ADP + Acetyl phosphate (R00315, EC 2.7.2.1). Catalysed by acetate kinase: C3V41_00160.
* Acetyl phosphate <=> Acetyl-CoA. Acetyl-CoA + Orthophosphate <=> CoA + Acetyl phosphate (R00230, EC 2.3.1.8). Catalysed by phosphate acetyltransferase: C3V41_00165.
* (2R)-3-Sulfolactate => 3-Sulfopyruvate. (2R)-3-Sulfolactate + NAD+ <=> 3-Sulfopyruvate + NADH + H+ (R07136, EC 1.1.1.37). Catalysed by malate dehydrogenase: C3V41_01430.
* L-Serine => 5,10-Methylenetetrahydromethanopterin. L-Serine + 5,6,7,8-Tetrahydromethanopterin <=> 5,10-Methylenetetrahydromethanopterin + Glycine + H2O (R09099, EC 2.1.2.1). Catalysed by glycine hydroxymethyltransferase: C3V41_05470.
* 2-Phospho-D-glycerate <=> 3-Phospho-D-glycerate (R01518, EC 5.4.2.11). Catalysed by 2,3-bisphosphoglycerate-dependent phosphoglycerate mutase: gpmA (C3V41_10415); 2,3-bisphosphoglycerate-dependent phosphoglycerate mutase: C3V41_02570.

The pathway described above: Methane metabolism - Actinomyces sp. oral taxon 897
KEGG pathway acto00680
Class: Metabolism > Energy metabolism

[Modules complete in this genome]
* Serine biosynthesis, glycerate-3P => serine (M00020)
